One subsystem of bin24.fa_assembly.RAST.mdl (vicru93/Community-scale-metabolic-modelling-in-AD), a genome-scale metabolic model of an organism or community that the file does not name: 18 reactions and 6 genes.
The model file names no subsystems; reactions are grouped by the subsystem or pathway that their identifiers have in BiGG, VMH, KEGG or MetaCyc, so a group may be only a fragment of its pathway.

1. (S)-3-Hydroxyhexadecanoyl-CoA:NAD+ oxidoreductase, EC 1.1.1.211, 1.1.1.35
   NAD + (S)-3-Hydroxyhexadecanoyl-CoA <-> NADH + H+ + 3-Oxopalmitoyl-CoA  (cytosol)
   Genes: bin24.fa_assembly.RAST.CDS.763
   Rhea 31162; KEGG R04737; MetaNetX MNXR100548

2. myristoyl-CoA:acetylCoA C-myristoyltransferase, EC 2.3.1.155, 2.3.1.16
   CoA + 3-Oxopalmitoyl-CoA -> Acetyl-CoA + Myristoyl-CoA  (cytosol)
   Genes: bin24.fa_assembly.RAST.CDS.1813 and bin24.fa_assembly.RAST.CDS.1512 and bin24.fa_assembly.RAST.CDS.1813_mRNA
   Rhea 18164, 18163; KEGG R03991; MetaNetX MNXR95203

3. butanoyl-CoA:acetyl-CoA C-butanoyltransferase, EC 2.3.1.16, 2.3.1.9
   Acetyl-CoA + Butyryl-CoA <-> CoA + 3-Oxohexanoyl-CoA  (cytosol)
   Genes: (bin24.fa_assembly.RAST.CDS.1813 and bin24.fa_assembly.RAST.CDS.1512 and bin24.fa_assembly.RAST.CDS.1813_mRNA) or bin24.fa_assembly.RAST.CDS.1512
   Rhea 31114; KEGG R01177; MetaNetX MNXR95196

4. (S)-Hydroxyhexanoyl-CoA:NAD+ oxidoreductase, EC 1.1.1.211, 1.1.1.35
   NAD + (S)-Hydroxyhexanoyl-CoA <-> NADH + H+ + 3-Oxohexanoyl-CoA  (cytosol)
   Genes: bin24.fa_assembly.RAST.CDS.763
   Rhea 31146; KEGG R04748; MetaNetX MNXR100543

5. (S)-Hydroxydecanoyl-CoA hydro-lyase, EC 4.2.1.74, 4.2.1.17
   (S)-Hydroxydecanoyl-CoA <-> H2O + (2E)-Decenoyl-CoA  (cytosol)
   Genes: bin24.fa_assembly.RAST.CDS.2238_mRNA and bin24.fa_assembly.RAST.CDS.763 and bin24.fa_assembly.RAST.CDS.2238
   Rhea 31194; KEGG R04744; MetaNetX MNXR97889

6. (S)-3-Hydroxydodecanoyl-CoA hydro-lyase, EC 4.2.1.74, 4.2.1.17
   (S)-3-Hydroxydodecanoyl-CoA <-> H2O + (2E)-Dodecenoyl-CoA  (cytosol)
   Genes: bin24.fa_assembly.RAST.CDS.2238_mRNA and bin24.fa_assembly.RAST.CDS.763 and bin24.fa_assembly.RAST.CDS.2238
   Rhea 31078; KEGG R04170; MetaNetX MNXR97890

7. (S)-3-Hydroxytetradecanoyl-CoA:NAD+ oxidoreductase, EC 1.1.1.211, 1.1.1.35
   NAD + (S)-3-Hydroxytetradecanoyl-CoA <-> NADH + H+ + 3-Oxotetradecanoyl-CoA  (cytosol)
   Genes: bin24.fa_assembly.RAST.CDS.763
   Rhea 31170; KEGG R04739; MetaNetX MNXR100547

8. Lauroyl-CoA:acetyl-CoA C-acyltransferase, EC 2.3.1.16
   CoA + 3-Oxotetradecanoyl-CoA -> Acetyl-CoA + Lauroyl-CoA  (cytosol)
   Genes: bin24.fa_assembly.RAST.CDS.1813 and bin24.fa_assembly.RAST.CDS.1512 and bin24.fa_assembly.RAST.CDS.1813_mRNA
   Rhea 31094; KEGG R03858; MetaNetX MNXR95201

9. (S)-3-Hydroxyhexadecanoyl-CoA hydro-lyase, EC 4.2.1.74, 4.2.1.17
   (S)-3-Hydroxyhexadecanoyl-CoA <-> H2O + (2E)-Hexadecenoyl-CoA  (cytosol)
   Genes: bin24.fa_assembly.RAST.CDS.2238_mRNA and bin24.fa_assembly.RAST.CDS.763 and bin24.fa_assembly.RAST.CDS.2238
   Rhea 31166; KEGG R04738; MetaNetX MNXR97892

10. (S)-Hydroxydecanoyl-CoA:NAD+ oxidoreductase, EC 1.1.1.211, 1.1.1.35
   NAD + (S)-Hydroxydecanoyl-CoA <-> NADH + H+ + 3-Oxodecanoyl-CoA  (cytosol)
   Genes: bin24.fa_assembly.RAST.CDS.763
   Rhea 31190; KEGG R04743; MetaNetX MNXR100545

11. Octanoyl-CoA:acetyl-CoA C-acyltransferase, EC 2.3.1.16
   CoA + 3-Oxodecanoyl-CoA -> Acetyl-CoA + Octanoyl-CoA  (cytosol)
   Genes: bin24.fa_assembly.RAST.CDS.1813 and bin24.fa_assembly.RAST.CDS.1512 and bin24.fa_assembly.RAST.CDS.1813_mRNA
   Rhea 31090; KEGG R03778; MetaNetX MNXR95198

12. (S)-Hydroxyoctanoyl-CoA hydro-lyase, EC 4.2.1.74, 4.2.1.17
   (S)-Hydroxyoctanoyl-CoA <-> H2O + (2E)-Octenoyl-CoA  (cytosol)
   Genes: bin24.fa_assembly.RAST.CDS.2238_mRNA and bin24.fa_assembly.RAST.CDS.763 and bin24.fa_assembly.RAST.CDS.2238
   Rhea 31202; KEGG R04746; MetaNetX MNXR97888

13. (S)-3-Hydroxydodecanoyl-CoA:NAD+ oxidoreductase, EC 1.1.1.211, 1.1.1.35
   NAD + (S)-3-Hydroxydodecanoyl-CoA <-> NADH + H+ + 3-Oxododecanoyl-CoA  (cytosol)
   Genes: bin24.fa_assembly.RAST.CDS.763
   Rhea 31182; KEGG R04741; MetaNetX MNXR100546

14. Decanoyl-CoA:acetyl-CoA C-acyltransferase, EC 2.3.1.16
   CoA + 3-Oxododecanoyl-CoA -> Acetyl-CoA + Decanoyl-CoA  (cytosol)
   Genes: bin24.fa_assembly.RAST.CDS.1813 and bin24.fa_assembly.RAST.CDS.1512 and bin24.fa_assembly.RAST.CDS.1813_mRNA
   Rhea 31186; KEGG R04742; MetaNetX MNXR95200

15. (S)-3-Hydroxytetradecanoyl-CoA hydro-lyase, EC 4.2.1.74, 4.2.1.17
   (S)-3-Hydroxytetradecanoyl-CoA <-> H2O + (2E)-Tetradecenoyl-CoA  (cytosol)
   Genes: bin24.fa_assembly.RAST.CDS.2238_mRNA and bin24.fa_assembly.RAST.CDS.763 and bin24.fa_assembly.RAST.CDS.2238
   Rhea 31174; KEGG R04740; MetaNetX MNXR97891

16. (S)-Hydroxyhexanoyl-CoA hydro-lyase, EC 4.2.1.-, 4.2.1.74, 4.2.1.17
   (S)-Hydroxyhexanoyl-CoA <-> H2O + (2E)-Hexenoyl-CoA  (cytosol)
   Genes: bin24.fa_assembly.RAST.CDS.2238_mRNA and bin24.fa_assembly.RAST.CDS.763 and bin24.fa_assembly.RAST.CDS.2238
   Rhea 30550; KEGG R04749; MetaNetX MNXR97886

17. (S)-Hydroxyoctanoyl-CoA:NAD+ oxidoreductase, EC 1.1.1.211, 1.1.1.35
   NAD + (S)-Hydroxyoctanoyl-CoA <-> NADH + H+ + 3-Oxooctanoyl-CoA  (cytosol)
   Genes: bin24.fa_assembly.RAST.CDS.763
   Rhea 31198; KEGG R04745; MetaNetX MNXR100544

18. Hexanoyl-CoA:acetyl-CoA C-acyltransferase, EC 2.3.1.16
   CoA + 3-Oxooctanoyl-CoA -> Acetyl-CoA + Hexanoyl-CoA  (cytosol)
   Genes: bin24.fa_assembly.RAST.CDS.1813 and bin24.fa_assembly.RAST.CDS.1512 and bin24.fa_assembly.RAST.CDS.1813_mRNA
   Rhea 31206; KEGG R04747; MetaNetX MNXR109092

Subsystem: Fatty acid elongation